bin_29_2_acIII_SEED_model (celawson87/reverseEcology), a genome-scale metabolic model of an organism or community that the file does not name: subsystems with one or two reactions
The model file names no subsystems; reactions are grouped by the subsystem or pathway that their identifiers have in BiGG, VMH, KEGG or MetaCyc, so a group may be only a fragment of its pathway.

Taurine and hypotaurine metabolism
- H+ + ATP + Acetate <-> Acetylphosphate + ADP in the cytosol_0. ATP:acetate phosphotransferase (EC 2.7.2.1), encoded by bin_29_2_acIII_CDS_2199.
- H+ + Phosphate + Acetyl-CoA <-> Acetylphosphate + CoA in the cytosol_0. Acetyl-CoA:orthophosphate acetyltransferase (EC 2.3.1.8), encoded by bin_29_2_acIII_CDS_2200.

Lipoic acid metabolism
- H+ + ATP + Lipoate <-> Lipoyl-AMP + PPi in the cytosol_0. ATP:lipoate adenylyltransferase (EC 2.7.7.63), encoded by bin_29_2_acIII_CDS_796.

Polycyclic aromatic hydrocarbon degradation
- 2 H+ + NADH + 1-Hydroxy-2-naphthoate + O2 -> H2O + CO2 + NAD + 1,2-Naphthalenediol in the cytosol_0. rxn03906 (EC 1.14.13.1), encoded by bin_29_2_acIII_CDS_1048 or bin_29_2_acIII_CDS_410 or bin_29_2_acIII_CDS_2373 or bin_29_2_acIII_CDS_403.

Thiamine metabolism
- Glyceraldehyde3-phosphate + H+ + Pyruvate -> 1-deoxy-D-xylulose5-phosphate + CO2 in the cytosol_0. 1-Deoxy-D-xylulose-5-phosphate pyruvate-lyase (carboxylating) (EC 2.2.1.7), encoded by bin_29_2_acIII_CDS_1354.
- Thiamine phosphate + ATP <-> ADP + TPP in the cytosol_0. ATP:thiamin-phosphate phosphotransferase (EC 2.7.4.16), encoded by bin_29_2_acIII_CDS_1881.

arsenic detoxification (mammals)
- Arsenite [cytosol_0] <-> Arsenite [extracellular_0]. arsenite transporter via uniport, encoded by bin_29_2_acIII_CDS_2015.

D-Glutamine and D-glutamate metabolism
- L-Glutamate <-> D-Glutamate in the cytosol_0. L-Glutamate racemase (EC 5.1.1.3), encoded by bin_29_2_acIII_CDS_1672.

trehalose biosynthesis I
- UDP-glucose + D-glucose-6-phosphate <-> Trehalose 6-phosphate + UDP in the cytosol_0. UDPglucose:D-glucose-6-phosphate 1-alpha-D-glucosyltransferase (EC 2.4.1.15), encoded by bin_29_2_acIII_CDS_2009.

Ascorbate and aldarate metabolism
- H+ + L-Ascorbate <-> L-xylo-Hexulonolactone in the cytosol_0. rxn00449 (EC 1.1.3.8), encoded by bin_29_2_acIII_CDS_1963.
- L-Gulonolactone + O2 -> L-xylo-Hexulonolactone + H2O2 in the cytosol_0. L-gulono-1,4-lactone:oxygen 3-oxidoreductase (EC 1.1.3.8), encoded by bin_29_2_acIII_CDS_1963.

Peptidoglycan biosynthesis
- ATP + NH3 + Undecaprenyl-diphospho-N-acetylmuramoyl-(N-acetylglucosamine)-L-alanyl-gamma-D-glutamyl-L-lysyl-D-alanyl-D-alanine -> H+ + Phosphate + Undecaprenyl-diphospho-N-acetylmuramoyl-(N-acetylglucosamine)-L-alanyl-D-isoglutaminyl-L-lysyl-D-alanyl-D-alanine + ADP in the cytosol_0. Undecaprenyl-diphospho-N-acetylmuramoyl-(N-acetylglucosamine)- (EC 6.3.1.2), encoded by bin_29_2_acIII_CDS_1382 or bin_29_2_acIII_CDS_1380.
- Bactoprenyl diphosphate + H2O -> H+ + Phosphate + Undecaprenylphosphate in the cytosol_0. Undecaprenyl-diphosphate phosphohydrolase (EC 3.6.1.27), encoded by bin_29_2_acIII_CDS_1240.

superpathway of chorismate metabolism
- H2O + GTP -> H+ + 7,8-Dihydroneopterin 3'-triphosphate + Formate in the cytosol_0. GTP 7,8-8,9-dihydrolase (EC 3.5.4.16), encoded by bin_29_2_acIII_CDS_461.

D-Alanine metabolism
- L-Alanine <-> D-Alanine in the cytosol_0. L-Alanine racemase (EC 5.1.1.1), encoded by bin_29_2_acIII_CDS_1366 or bin_29_2_acIII_CDS_332.
- ATP + 2 D-Alanine -> H+ + Phosphate + Ala-Ala + ADP in the cytosol_0. D-AlanineD-Alanine ligase (ADP-forming) (EC 6.3.2.4), encoded by bin_29_2_acIII_CDS_640 or bin_29_2_acIII_CDS_1888.

TCA cycle VII (acetate-producers)
- L-Malate + Ubiquinone-8 -> Ubiquinol-8 + Oxaloacetate in the cytosol_0. Malate dehydrogenase (ubiquinone 8 as acceptor) (EC 1.1.99.16), encoded by bin_29_2_acIII_CDS_2192.

Tryptophan metabolism
- H2O + N-Formylkynurenine <-> H+ + L-Kynurenine + Formate in the cytosol_0. N-Formyl-L-kynurenine amidohydrolase (EC 3.5.1.9), encoded by bin_29_2_acIII_CDS_1727.
- L-Tryptophan + H+ -> Tryptamine + CO2 in the cytosol_0. L-Tryptophan decarboxy-lyase (EC 4.1.1.28), encoded by bin_29_2_acIII_CDS_1248.

Dioxin degradation
- SALC + 2 H+ + NADH + O2 -> NAD + Catechol + H2O + CO2 in the cytosol_0. salicylate,NADH:oxygen oxidoreductase (1-hydroxylating, (EC 1.14.13.1), encoded by bin_29_2_acIII_CDS_1048 or bin_29_2_acIII_CDS_410 or bin_29_2_acIII_CDS_2373 or bin_29_2_acIII_CDS_403.

ophiobolin F biosynthesis
- Isopentenyldiphosphate + Geranylgeranyl diphosphate -> pendp + PPi in the cytosol_0. GGTT (EC 2.5.1.81), encoded by bin_29_2_acIII_CDS_914.

catechol degradation to beta-ketoadipate
- Muconolactone <-> H+ + cis,cis-Muconate in the cytosol_0. 2,5-Dihydro-5-oxofuran-2-acetate lyase (decyclizing) (EC 5.5.1.1), encoded by bin_29_2_acIII_CDS_760.

Glutathione metabolism
- H2O + Cys-Gly <-> L-Cysteine + Glycine in the cytosol_0. membrane alanyl aminopeptidase (EC 3.4.13.3), encoded by bin_29_2_acIII_CDS_207 or bin_29_2_acIII_CDS_1711 or (bin_29_2_acIII_CDS_345 or bin_29_2_acIII_CDS_1385) or (bin_29_2_acIII_CDS_88 or bin_29_2_acIII_CDS_1374).

Carbon fixation in photosynthetic organisms
- Glyceraldehyde3-phosphate + D-fructose-6-phosphate <-> D-Erythrose4-phosphate + D-Xylulose5-phosphate in the cytosol_0. D-Fructose 6-phosphate:D-glyceraldehyde-3-phosphate glycolaldehyde (EC 2.2.1.1), encoded by bin_29_2_acIII_CDS_1409 or bin_29_2_acIII_CDS_2354 or bin_29_2_acIII_CDS_2353.
- Sedoheptulose 1,7-bisphosphate <-> D-Erythrose4-phosphate + Glycerone-phosphate in the cytosol_0. Sedoheptulose 1,7-bisphosphate D-glyceraldehyde-3-phosphate-lyase (EC 4.1.2.13), encoded by bin_29_2_acIII_CDS_1141 or bin_29_2_acIII_CDS_816.

Butanoate metabolism
- NAD + BDOH <-> H+ + NADH + ACTN in the cytosol_0. R Butane 2 3 diol NAD oxidoreductase (EC 1.1.1.4), encoded by bin_29_2_acIII_CDS_205 or bin_29_2_acIII_CDS_204 or bin_29_2_acIII_CDS_1977.

ATP biosynthesis
- 4 H+ [extracellular_0] + Phosphate [cytosol_0] + ADP [cytosol_0] <-> ATP [cytosol_0] + 3 H+ [cytosol_0] + H2O [cytosol_0]. ATP synthase (four protons for one ATP) (EC 3.6.3.14), encoded by unknown genes and bin_29_2_acIII_CDS_1581 and unknown gene and bin_29_2_acIII_CDS_1578 and bin_29_2_acIII_CDS_1579 and bin_29_2_acIII_CDS_1580 and unknown gene and bin_29_2_acIII_CDS_1577.

sedoheptulose bisphosphate bypass
- Sedoheptulose7-phosphate + ATP <-> ADP + Sedoheptulose 1,7-bisphosphate in the cytosol_0. ATP:Sedoheptulose 7-phosphate 1-phosphotransferase (EC 2.7.1.11), encoded by bin_29_2_acIII_CDS_719.

aerobic respiration I (cytochrome c)
- H+ + Ubiquinone-8 + NADH -> Ubiquinol-8 + NAD in the cytosol_0. NADH dehydrogenase (ubiquinone-8 ) (EC 1.6.5.3), encoded by bin_29_2_acIII_CDS_1966.
- Succinate + Ubiquinone-8 <-> Ubiquinol-8 + Fumarate in the cytosol_0. succinate dehydrogenase (irreversible) (EC 1.3.99.1), encoded by (bin_29_2_acIII_CDS_2147 and bin_29_2_acIII_CDS_2146) or (unknown gene and bin_29_2_acIII_CDS_2145 and unknown gene and bin_29_2_acIII_CDS_2144 and unknown genes or bin_29_2_acIII_CDS_2146.

Nitrogen metabolism
- H+ + H2CO3 <-> H2O + CO2 in the cytosol_0. Carbonic acid hydro-lyase (EC 4.2.1.1), encoded by bin_29_2_acIII_CDS_1147 or bin_29_2_acIII_CDS_581.
- 2 H+ + Carbamate <-> NH3 + CO2 in the cytosol_0. carbamate hydro-lyase (EC 4.2.1.104), encoded by unknown gene.

Benzoate degradation
- (S)-3-Hydroxybutyryl-CoA + NADP <-> H+ + Acetoacetyl-CoA + NADPH in the cytosol_0. (S)-3-Hydroxybutanoyl-CoA:NADP+ oxidoreductase (EC 1.1.1.157), encoded by bin_29_2_acIII_CDS_1045.

Biotin metabolism
- S-Adenosyl-L-methionine + 8-Amino-7-oxononanoate <-> S-Adenosyl-4-methylthio-2-oxobutanoate + 7-8-Diaminononanoate in the cytosol_0. S-Adenosyl-L-methionine:8-amino-7-oxononanoate aminotransferase (EC 2.6.1.62), encoded by bin_29_2_acIII_CDS_1859.

enterobacterial common antigen biosynthesis
- UDP-N-acetylglucosamine + Undecaprenylphosphate <-> UMP + Undecaprenyl diphospho N-acetyl-glucosamine in the cytosol_0. UDP-N-acetylglucosamine:undecaprenylphosphate N-acetylglucosamine -1-phosphate transferase (EC 2.7.8.33), encoded by bin_29_2_acIII_CDS_1586.

rubber biosynthesis
- Isopentenyldiphosphate + Farnesyldiphosphate -> PPi + trans,trans,cis-Geranylgeranyl diphosphate in the cytosol_0. Farnesyl diphosphate:Isopentenyl diphosphate farnesyl transferase (EC 2.5.1.-), encoded by bin_29_2_acIII_CDS_1921 or bin_29_2_acIII_CDS_1152.

Carbon fixation pathways in prokaryotes
- FADH2 + Fumarate -> Succinate + FAD in the cytosol_0. Succinate:(acceptor) oxidoreductase (EC 1.3.99.1), encoded by bin_29_2_acIII_CDS_2144 or (bin_29_2_acIII_CDS_2147 and unknown gene and bin_29_2_acIII_CDS_2146) or bin_29_2_acIII_CDS_2145.

(aminomethyl)phosphonate degradation
- H2O + PPi -> 2 H+ + 2 Phosphate in the cytosol_0. Pyrophosphate phosphohydrolase (EC 3.6.1.1), encoded by bin_29_2_acIII_CDS_465.

acetoin degradation
- NAD + CoA + ACTN <-> H+ + NADH + Acetaldehyde + Acetyl-CoA in the cytosol_0. Acetoin dehydrogenase (EC 2.3.1.190), encoded by unknown genes and bin_29_2_acIII_CDS_815.

aminopropanol phosphate biosynthesis II
- L-2-Amino-acetoacetate + H+ -> Aminoacetone + CO2 in the cytosol_0. L-2-amino-3-oxobutanoate decarboxylation (spontaneous), encoded by unknown gene.

Tropane, piperidine and pyridine alkaloid biosynthesis
- 2-Aminoadipate 6-semialdehyde -> delta1-Piperideine-6-L-carboxylate + H+ + H2O in the cytosol_0. 2-Aminoadipate 6-semialdehyde (EC 1.4.1.18), encoded by unknown gene.